AGORA2 Escherichia coli O104 H4 str 11 03439: Vitamin B6 metabolism
Organism: Escherichia coli O104 H4 str 11 03439
15 reactions and 19 genes.

1. Erythrose 4-phosphate dehydrogenase, EC 1.2.1.72
   D-Erythrose 4-phosphate + H2O + NAD+ ⇌ 4-Phospho-D-erythronate + 2 H+ + NADH  (cytosol)
   Genes: 1240775.3.3089.peg

2. Erythronate 4-phosphate (4per) dehydrogenase, EC 1.1.1.290
   4-Phospho-D-erythronate + NAD+ ⇌ H+ + NADH + 2-Oxo-3-hydroxy-4-phosphobutanoate  (cytosol)
   Genes: 1240775.3.4781_3.peg

3. O-Phospho-4-hydroxy-L-threonine:2-oxoglutarate aminotransferase, EC 2.6.1.52
   L-glutamate + 2-Oxo-3-hydroxy-4-phosphobutanoate ⇌ 2-Oxoglutarate + O-Phospho-4-hydroxy-L-threonine  (cytosol)
   Genes: 1240775.3.3815.peg

4. 4-Hydroxy-L-threonine synthase, EC 4.2.3.1
   H2O + O-Phospho-4-hydroxy-L-threonine → 4-Hydroxy-L-threonine + phosphate  (cytosol)
   Genes: BAE62_RS09985 or WP_000781063.1

5. NAD-dependent threonine 4-phosphate dehydrogenase, EC 1.1.1.262
   NAD+ + O-Phospho-4-hydroxy-L-threonine ⇌ 2-Amino-3-oxo-4-phosphonooxybutyrate + H+ + NADH  (cytosol)
   Genes: 1240775.3.2057_6.peg

6. 4-hydroxythreonine-4-phosphate dehydrogenase, EC 1.1.1.262
   2-Amino-3-oxo-4-phosphonooxybutyrate + H+ → 3-Amino-2-oxopropyl phosphate + CO2  (cytosol)
   Genes: BAE62_RS10235 or WP_000241233.1

7. pyridoxine 5-phosphate synthase, EC 2.6.99.2
   3-Amino-2-oxopropyl phosphate + 1-deoxy-D-xylulose 5-phosphate → 2 H2O + H+ + Pyridoxine 5-phosphate + phosphate  (cytosol)
   Genes: 1240775.3.5048.peg

8. Pyridoxine 5-Phosphate Oxidase, EC 1.4.3.5
   O2 + Pyridoxine 5-phosphate → Hydrogen peroxide + Pyridoxal 5-phosphate  (cytosol)
   Genes: 1240775.3.3366.peg

9. Pyridoxal 5-Phosphate Phosphatase, EC 3.1.3.74
   H2O + Pyridoxal 5-phosphate → phosphate + Pyridoxal  (cytosol)
   Genes: 1240775.3.2792_16.peg

10. Pyridoxal Kinase, EC 2.7.1.35
   ATP + Pyridoxal → ADP + H+ + Pyridoxal 5-phosphate  (cytosol)
   Genes: 1240775.3.3364_11.peg or 1240775.3.4900_11.peg

11. pyridoxine 5-phosphate oxidase (anaerboic, EC 1.4.3.5
   NAD+ + Pyridoxine 5-phosphate → H+ + NADH + Pyridoxal 5-phosphate  (cytosol)

12. 4-(phosphonooxy)threonine:NAD oxidoreductase
   NAD+ + O-Phospho-4-hydroxy-L-threonine ⇌ 3-Amino-2-oxopropyl phosphate + CO2 + NADH  (cytosol)
   Genes: BAE62_RS10235 or WP_000241233.1

13. Pyridoxamine Kinase, EC 2.7.1.35
   ATP + Pyridoxamine → ADP + H+ + Pyridoxamine 5-phosphate  (cytosol)
   Genes: (WP_000789751.1 or BAE62_RS16800 or BAE62_RS24585) or (WP_000241660.1 or BAE62_RS09980)

14. Pyridoxamine 5-Phosphate Oxidase, EC 1.4.3.5
   H2O + O2 + Pyridoxamine 5-phosphate → Hydrogen peroxide + Ammonium + Pyridoxal 5-phosphate  (cytosol)
   Genes: BAE62_RS16810

15. Pyridoxine Kinase, EC 2.7.1.35
   ATP + Pyridoxine → ADP + H+ + Pyridoxine 5-phosphate  (cytosol)
   Genes: (BAE62_RS24585 or WP_000789751.1 or BAE62_RS16800) or (BAE62_RS09980 or WP_000241660.1)